Common Pathway For Synthesis of Aromatic Compounds (DAHP synthase to chorismate)|Chorismate Synthesis in an organism or community that the file does not name
Subsystem of MEintmetabat1091Balanced (celawson87/reverseEcology), a genome-scale metabolic model of an organism or community that the file does not name. It holds 4 reactions and 4 genes.

reaction | equation | compartment | EC | gene rule | PMID
Phosphoenolpyruvate:D-erythrose-4-phosphate | H2O + Phosphoenolpyruvate + D-Erythrose4-phosphate -> H+ + Phosphate + DAHP | cytoplasm | 2.5.1.54, 4.1.2.15 | unknown genes and kb|g.236095.CDS.1565 | -
2-Dehydro-3-deoxy-D-arabino-heptonate 7-phosphate phosphate-lyase | DAHP -> H+ + Phosphate + 5-Dehydroquinate | cytoplasm | 4.2.3.4, 4.6.1.3 | kb|g.236095.CDS.1011 | -
Phosphoenolpyruvate:3-phosphoshikimate | Phosphoenolpyruvate + 3-phosphoshikimate <-> H+ + Phosphate + 5-O--1-Carboxyvinyl-3-phosphoshikimate | cytoplasm | 2.5.1.19 | kb|g.236095.CDS.372 | -
Shikimate:NADP+ 5-oxidoreductase | NADP + Shikimate <-> H+ + NADPH + 3-Dehydroshikimate | cytoplasm | 1.1.1.25, 1.1.1.282 | kb|g.236095.CDS.1008 | -

Genes: kb|g.236095.CDS.1011, kb|g.236095.CDS.1565, kb|g.236095.CDS.372, kb|g.236095.CDS.1008